Cardiolipin Biosynthesis CL(8:0/18:0/i-20:0/24:0) (SMP0319902)

Organism: Mus musculus
Category: Metabolite Pathway / Metabolic

Summary:
Cardiolipin (CL) is an important component of the inner mitochondrial membrane where it constitutes about 20% of the total lipid composition. It is essential for the optimal function of numerous enzymes that are involved in mitochondrial energy metabolism (Wikipedia). Cardiolipin biosynthesis occurs mainly in the mitochondria, but there also exists an alternative synthesis route for CDP-diacylglycerol that takes place in the endoplasmic reticulum. This second route may supplement this pathway. All membrane-localized enzymes are coloured dark green in the image. First, dihydroxyacetone phosphate (or glycerone phosphate) from glycolysis is used by the cytosolic enzyme glycerol-3-phosphate dehydrogenase [NAD(+)] to synthesize sn-glycerol 3-phosphate. Second, the mitochondrial outer membrane enzyme glycerol-3-phosphate acyltransferase esterifies an acyl-group to the sn-1 position of sn-glycerol 3-phosphate to form 1-acyl-sn-glycerol 3-phosphate (lysophosphatidic acid or LPA). Third, the enzyme 1-acyl-sn-glycerol-3-phosphate acyltransferase converts LPA into phosphatidic acid (PA or 1,2-diacyl-sn-glycerol 3-phosphate) by esterifying an acyl-group to the sn-2 position of the glycerol backbone. PA is then transferred to the inner mitochondrial membrane to continue cardiolipin synthesis. Fourth, magnesium-dependent phosphatidate cytidylyltransferase catalyzes the conversion of PA into CDP-diacylglycerol. Fifth, CDP-diacylglycerol--glycerol-3-phosphate 3-phosphatidyltransferase synthesizes phosphatidylglycerophosphate (PGP). Sixth, phosphatidylglycerophosphatase and protein-tyrosine phosphatase dephosphorylates PGP to form phosphatidylglycerol (PG). Last, cardiolipin synthase catalyzes the synthesis of cardiolipin by transferring a phosphatidyl group from a second CDP-diacylglycerol to PG. It requires a divalent metal cation cofactor.

Proteins:
Glycerol-3-phosphate dehydrogenase [NAD(+)], cytoplasmic (Gpd1, P13707); Glycerol-3-phosphate dehydrogenase [NAD(+)], cytoplasmic (Gpd1, Q5DTS5); 1-Acyl-sn-glycerol-3-phosphate acyltransferase epsilon (Agpat5, Q9D1E8); 1-acyl-sn-glycerol-3-phosphate acyltransferase epsilon (Agpat5, Q8CGN6); Phosphatidate cytidylyltransferase 2 (Cds2, Q99L43); Phosphatidate cytidylyltransferase 2 (Cds2, Q6NSU1); CDP-diacylglycerol--glycerol-3-phosphate 3-phosphatidyltransferase, mitochondrial (Pgs1, Q8BHF7); CDP-diacylglycerol--glycerol-3-phosphate 3-phosphatidyltransferase, mitochondrial (Pgs1, Q8R4R7); Phosphatidylglycerophosphatase and protein-tyrosine phosphatase 1 (Ptpmt1, Q66GT5); Phosphatidylglycerophosphatase and protein-tyrosine phosphatase 1 (Ptpmt1, Q9D622); Glycerol-3-phosphate acyltransferase; Cardiolipin synthase

Genes in the diagram:
Gpam, Crls1

Metabolites:
Coenzyme A; Cytidine monophosphate; Cytidine triphosphate; Dihydroxyacetone phosphate; Glycerol 3-phosphate; Hydrogen Ion; LysoPA(8:0/0:0); NAD; NADH; Octanoyl-CoA; PA(8:0/18:0); PG(16:0/16:0); Phosphate; Pyrophosphate; Stearoyl-CoA; Water

Reactions among these elements:
1. Dihydroxyacetone phosphate + NADH => Glycerol 3-phosphate + NAD; catalyst: Glycerol-3-phosphate dehydrogenase [NAD(+)], cytoplasmic (Gpd1)
2. Octanoyl-CoA + Glycerol 3-phosphate => Coenzyme A + LysoPA(8:0/0:0); catalyst: Glycerol-3-phosphate acyltransferase (Gpam)
3. LysoPA(8:0/0:0) + Stearoyl-CoA => Coenzyme A + PA(8:0/18:0); catalyst: 1-Acyl-sn-glycerol-3-phosphate acyltransferase epsilon

References:
PMID 3027100, PMID 3755721, PMID 3015943, PMID 1721057, PMID 16682971, PMID 16141072